Folate metabolism in Bifidobacterium breve HPH0326
Subsystem of AGORA2 Bifidobacterium breve HPH0326, a genome-scale metabolic model of Bifidobacterium breve HPH0326, version 2.01. It holds 25 reactions and 16 genes.

- 4-amino-4-deoxychorismate -> 4-Aminobenzoate + H+ + Pyruvate in the cytosol. 4-aminobenzoate synthase (EC 4.1.3.38), encoded by 1203540.3.331.peg.
- 2-Amino-4-hydroxy-6-hydroxymethyl-7,8-dihydropteridine + 4-Aminobenzoate -> Dihydropteroate + H2O in the cytosol. dihydropteroate synthase (EC 2.5.1.15), encoded by 6666666.58908.peg.988.
- ATP + Dihydropteroate + L-glutamate -> ADP + 7,8-Dihydrofolate + H+ + phosphate in the cytosol. dihydrofolate synthase (EC 6.3.2.12), encoded by 1203540.3.1418_11_19.peg.
- 7,8-Dihydrofolate + NADP+ <-> Folate + NADPH in the cytosol. dihydrofolate reductase (EC 1.5.1.3), encoded by 6666666.58908.peg.1049.
- 7,8-Dihydrofolate + H+ + NADPH <-> NADP+ + 5,6,7,8-Tetrahydrofolate in the cytosol. Dihydrofolate Reductase (EC 1.5.1.3), encoded by 1203540.3.1051_12.peg.
- ATP + 4 L-glutamate + 5,6,7,8-Tetrahydrofolate -> pentaglutamyl folate (THF) + ADP + 3 H2O + H+ + phosphate in the cytosol. Folylpolyglutamate Synthetase (EC 6.3.2.17), encoded by 6666666.58908.peg.1418.
- ATP + L-glutamate + 5,6,7,8-Tetrahydrofolate -> ADP + H+ + phosphate + Tetrahydrofolyl-[Glu](2) in the cytosol. TetrahydrofolateL-glutamate gamma-ligase (ADP-forming) (EC 6.3.2.17), encoded by 1203540.3.1418_11_19.peg.
- ATP + Formate + 5,6,7,8-Tetrahydrofolate -> 10-Formyltetrahydrofolate + ADP + phosphate in the cytosol. Formate-Tetrahydrofolate Ligase (EC 6.3.2.17), encoded by 6666666.58908.peg.264.
- 10-Formyltetrahydrofolate + ATP + 4 L-glutamate -> 10-formyltetrahydrofolate-[Glu](5) + ADP + 3 H2O + H+ + phosphate in the cytosol. Folylpolyglutamate Synthetase (10Fthf) (EC 6.3.2.17), encoded by 6666666.58908.peg.1415 and 6666666.58908.peg.1415.
- H2O + 5,10-Methenyltetrahydrofolate <-> 10-Formyltetrahydrofolate + H+ in the cytosol. Methenyltetrahydrofolate Cyclohydrolase (EC 3.5.4.9), encoded by (6666666.58908.peg.2019 and 6666666.58908.peg.2019) or 6666666.58908.peg.264.
- 4-Aminobenzoate + 6-hydroxymethyl-dihydropterin pyrophosphate -> Dihydropteroate + Diphosphate in the cytosol. dihydropteroate synthase (EC 2.5.1.15), encoded by 6666666.58908.peg.990.
- 2-Amino-4-hydroxy-6-hydroxymethyl-7,8-dihydropteridine diphosphate + 4-Aminobenzoate -> Dihydropteroate + Diphosphate in the cytosol. dihydropteroate synthase (EC 2.5.1.15), encoded by 1203540.3.990.peg.
- 7,8-dihydroneopterin 3-triphosphate(4-) + 3 H2O -> Dihydroneopterin + 2 H+ + 3 phosphate in the cytosol. alkaline phosphatase (Dihydroneopterin) (EC 3.1.3.1), no gene assigned.
- Dihydroneopterin -> 2-Amino-4-hydroxy-6-hydroxymethyl-7,8-dihydropteridine + glycolaldehyde in the cytosol. dihydroneopterin aldolase (EC 4.1.2.25), encoded by 1203540.3.989_7.peg.
- 2-Amino-4-hydroxy-6-hydroxymethyl-7,8-dihydropteridine + ATP -> 2-Amino-4-hydroxy-6-hydroxymethyl-7,8-dihydropteridine diphosphate + AMP + H+ in the cytosol. 2-amino-4-hydroxy-6-hydroxymethyldihydropteridine diphosphokinase (EC 2.7.6.3), encoded by 1203540.3.989_7.peg.
- Dihydroneopterin -> 6-hydroxymethyl dihydropterin + glycolaldehyde in the cytosol. dihydroneopterin aldolase (EC 4.1.2.25), encoded by 6666666.58908.peg.989.
- 6-hydroxymethyl dihydropterin + ATP -> 6-hydroxymethyl-dihydropterin pyrophosphate + AMP + H+ in the cytosol. 6-hydroxymethyl-dihydropterin pyrophosphokinase (EC 2.7.6.3), encoded by 6666666.58908.peg.989.
- meso-2,6-Diaminoheptanedioate + H2O + NADP+ <-> H+ + L-2-Amino-6-oxopimelate + NADPH + Ammonium in the cytosol. Meso-diaminopimelate D-dehydrogenase (EC 1.4.1.16), encoded by 1203540.3.1263.peg.
- 5-formyltetrahydrofolate(2-) + ATP -> ADP + 5,10-Methenyltetrahydrofolate + phosphate in the cytosol. 5-Formethyltetrahydrofolate Cyclo-Ligase (EC 6.3.3.2), encoded by 6666666.58908.peg.1171.
- 5,10-Methylenetetrahydrofolate + NADP+ <-> 5,10-Methenyltetrahydrofolate + NADPH in the cytosol. Methylenetetrahydrofolate Dehydrogenase (NADP) (EC 1.5.1.5), encoded by 6666666.58908.peg.2019 and 6666666.58908.peg.2019.
- 5-Methyltetrahydrofolate + NADP+ <-> 2 H+ + 5,10-Methylenetetrahydrofolate + NADPH in the cytosol. methylenetetrahydrofolate reductase NADPH2 (EC 1.5.1.20), encoded by 6666666.58908.peg.1846.
- GTP + H2O -> Formamidopyrimidine nucleoside triphosphate in the cytosol. GTP 7, 8-8, 9-Dihydrolase (EC 3.5.4.16), encoded by 6666666.58908.peg.989.
- Formamidopyrimidine nucleoside triphosphate + H2O -> 2,5-Diaminopyrimidine nucleoside triphosphate + Formate + H+ in the cytosol. Formamidopyrimidine Nucleoside Triphosphate 7, 8-8, 9-Dihydrolase (EC 3.5.4.16), encoded by 6666666.58908.peg.989.
- 2,5-Diaminopyrimidine nucleoside triphosphate -> 2,5-Diamino-6-(5-triphosphoryl-3,4-trihydroxy-2-oxopentyl)- amino-4-oxopyrimidine in the cytosol. GTP 7, 8-8, 9-Dihydrolase (EC 3.5.4.16), encoded by 6666666.58908.peg.989.
- 7,8-dihydroneopterin 3-triphosphate(4-) + H2O -> 2,5-Diamino-6-(5-triphosphoryl-3,4-trihydroxy-2-oxopentyl)- amino-4-oxopyrimidine in the cytosol. 2-Amino-4-Hydroxy-6- (Erythro-1, 2, 3-Trihydroxypropyl) Dihydropteridine Triphosphate 7, 8-8, 9-Dihydrolase (EC 3.5.4.16), encoded by 6666666.58908.peg.989.